A KEGG organism pathway
Organism: Azoarcus sp. KH32C (Prokaryotes > Bacteria > Betaproteobacteria > Azoarcus)
Genes are placed on KEGG's reference pathway by orthology. The organism may not use every step.

[Genes]
* secY (AZKH_3979): preprotein translocase subunit [K03076]
* secE (AZKH_4012): preprotein translocase subunit [K03073]
* secG (AZKH_3069): preprotein translocase subunit [K03075]
* secD (AZKH_3697): preprotein translocase subunit [K03072]
* secF (AZKH_3698): preprotein translocase subunit [K03074]
* yajC (AZKH_3696): preprotein translocase, YajC subunit [K03210]
* yidC (AZKH_4608): preprotein translocase subunit [K03217]
* secA (AZKH_3717): preprotein translocase subunit [K03070; EC 7.4.2.8]
* secB (AZKH_0999): preprotein translocase subunit [K03071]
* ffH (AZKH_3569): signal recognition particle protein [K03106; EC 3.6.5.4]
* ftsY (AZKH_0705): cell division protein [K03110]
* arsA (AZKH_p0045): arsA, arsenical pump-driving ATPase [K01551; EC 7.3.2.7, 7.3.-.-]
* tatA (AZKH_0764): twin arginine translocase protein [K03116]
* tatB (AZKH_0765): Sec-independent protein translocase subunit [K03117]
* tatC (AZKH_0766): Sec-independent protein translocase subunit [K03118]

Name of this pathway: Protein export - Azoarcus sp. KH32C
KEGG pathway aza03060
Class: Genetic Information Processing > Folding, sorting and degradation
